TcruziCLBrener (maureencarey/paradigm): ROS Detoxification
Organism: an organism or community that the file does not name
3 reactions.
The model file names no subsystems; reactions are grouped by the subsystem or pathway that their identifiers have in BiGG, VMH, KEGG or MetaCyc, so a group may be only a fragment of its pathway.

- 2 Hydrogen peroxide -> 2 H2O + O2 in the mitochondrion. Catalase (EC 1.11.1.21, 1.11.1.6), no gene assigned. Rhea 20312, 20311; KEGG R00009; MetaNetX MNXR96455.
- 2 H+ + 2 Superoxide anion -> Hydrogen peroxide + O2 in the cytosol. Superoxide dismutase (EC 1.15.1.1), no gene assigned. Rhea 20697, 20696; KEGG R00275; MetaNetX MNXR104498.
- 2 Hydrogen peroxide -> 2 H2O + O2 in the cytosol. Catalase (EC 1.11.1.21, 1.11.1.6), no gene assigned. Rhea 20312, 20311; KEGG R00009; MetaNetX MNXR96455.